Flagellar assembly - Variovorax paradoxus EPS
KEGG pathway vpe02040
Organism: Variovorax paradoxus EPS (Prokaryotes > Bacteria > Betaproteobacteria > Variovorax)
Projected from a reference pathway through KEGG orthologs, so not all of it need apply to this organism.
Class: Cellular Processes > Cell motility

## Genes
Varpa_1936: RNA polymerase, sigma 70 subunit, RpoD [K03086]
Varpa_0484: RNA polymerase, sigma 54 subunit, RpoN [K03092]
Varpa_3065: RNA polymerase, sigma 54 subunit, RpoN [K03092]
